One subsystem of SRR9220435.asm1 (Gibbons-Lab/2021_microbiome_course_data), a genome-scale metabolic model of an organism or community that the file does not name: 6 reactions and 2 genes.
The model file names no subsystems; reactions are grouped by the subsystem or pathway that their identifiers have in BiGG, VMH, KEGG or MetaCyc, so a group may be only a fragment of its pathway.

1. Iron transport from ferric dicitrate via ABC system  periplasm
   ATP [cytosol] + Fe(III)dicitrate [periplasm] + H2O [cytosol] => ADP [cytosol] + Fe(III)dicitrate [cytosol] + H+ [cytosol] + Phosphate [cytosol]
   Genes: k141_154_395

2. Ferric dicitrate chelation
   2 Citrate + Iron (Fe3+) <=> Fe(III)dicitrate  (cytosol)
   Genes: none (spontaneous)

3. Ferrypioverdine  Pputida specific  Ton dependent transport
   Ferrypyoverdine P putida KT2440 specific [extracellular space] + H+ [periplasm] => Ferrypyoverdine P putida KT2440 specific [periplasm] + H+ [cytosol]

4. Ferrypyoverdine  dissociation reduction  Pputida specific
   2 Ferrypyoverdine P putida KT2440 specific + Reduced pyrroloquinoline-quinone <=> 2 Fe2+ + 2 H+ + Pyrroloquinoline-quinone + 2 Pyoverdine P putida specific  (periplasm)

5. Pyoverdine export system
   ATP [cytosol] + H2O [cytosol] + Pyoverdine P putida specific [periplasm] => ADP [cytosol] + H+ [cytosol] + Phosphate [cytosol] + Pyoverdine P putida specific [extracellular space]
   Genes: k141_25_18

6. Ferripyoverdine complex formation  P putida KT2440 specific
   Iron (Fe3+) + Pyoverdine P putida specific <=> Ferrypyoverdine P putida KT2440 specific  (extracellular space)
   Genes: none (spontaneous)

Subsystem: Iron uptake and metabolism